A KEGG organism pathway
Organism: Candidatus Carsonella ruddii CS (Prokaryotes > Bacteria > other Gammaproteobacteria > Carsonella)
Projected from a reference pathway through KEGG orthologs, so not all of it need apply to this organism.

## Reactions
- D-Fructose 6-phosphate + D-Glyceraldehyde 3-phosphate <=> D-Erythrose 4-phosphate + D-Xylulose 5-phosphate (R01067, EC 2.2.1.1). Catalysed by transketolase: tktB (A33Y_012).
- D-Erythrose 4-phosphate + D-Fructose 6-phosphate => Sedoheptulose 7-phosphate + D-Glyceraldehyde 3-phosphate. Sedoheptulose 7-phosphate + D-Glyceraldehyde 3-phosphate <=> D-Erythrose 4-phosphate + D-Fructose 6-phosphate (R08575, EC 2.2.1.2). Catalysed by transaldolase: talA (A33Y_0146).
- Sedoheptulose 7-phosphate + D-Glyceraldehyde 3-phosphate <=> D-Ribose 5-phosphate + D-Xylulose 5-phosphate (R01641, EC 2.2.1.1). Catalysed by transketolase: tktB.
- D-Xylulose 5-phosphate => D-Ribulose 5-phosphate. D-Ribulose 5-phosphate <=> D-Xylulose 5-phosphate (R01529, EC 5.1.3.1). Catalysed by ribulose-phosphate 3-epimerase: rpe (A33Y_0102).

The pathway described above: Carbon fixation in photosynthetic organisms - Candidatus Carsonella ruddii CS
KEGG pathway crc00710
Class: Metabolism > Energy metabolism
